# Streptomycin biosynthesis - Pseudomonas putida F1
KEGG pathway ppf00521
Organism: Pseudomonas putida F1 (Prokaryotes > Bacteria > other Gammaproteobacteria > Pseudomonas)
Genes are placed on KEGG's reference pathway by orthology. The organism may not use every step.
Class: Metabolism > Biosynthesis of other secondary metabolites

Streptomycin is an aminocyclitol-aminoglycoside antibiotic produced by Streptomyces griseus. Streptomycin consists of aminocyclitol (streptidine), 6-deoxyhexose (streptose), and N-methyl-L-glucosamine moieties, which are formed by independent biosynthetic pathways. All of the moieties are derived from D-glucose. The streptidine moiety is synthesized via myo-inositol, which is then oxidized at C-1 and transaminated to give scyllo-inosamine. After phosphorylation, the compound is transamidinated by arginine. The same procedure is repeated at the C-3 position. The streptose moiety is made from D-glucose via a dTDP-glucose pathway. The exact biosynthetic route for the N-methyl-L-glucosamine moiety is unknown, though the biosynthetic gene cluster have been proposed.

dTDP-L-Rha biosynthesis, Glc-1P => dTDP-L-Rha (module M00793, complete in this genome):
(1) D-Glucose 1-phosphate => dTDP-glucose. dTTP + D-Glucose 1-phosphate <=> Diphosphate + dTDP-glucose (R02328, EC 2.7.7.24). Catalysed by glucose-1-phosphate thymidylyltransferase: Pput_3933.
(2) dTDP-glucose => dTDP-4-oxo-6-deoxy-D-glucose. dTDP-glucose <=> dTDP-4-oxo-6-deoxy-D-glucose + H2O (R06513, EC 4.2.1.46). Catalysed by dTDP-glucose 4,6-dehydratase: Pput_3935.
(3) dTDP-4-oxo-6-deoxy-D-glucose <=> dTDP-4-dehydro-beta-L-rhamnose (R06514, EC 5.1.3.13). Catalysed by dTDP-4-dehydrorhamnose 3,5-epimerase: Pput_0280, Pput_3923.
(4) dTDP-4-dehydro-beta-L-rhamnose => dTDP-L-rhamnose. dTDP-L-rhamnose + NADP+ <=> dTDP-4-dehydro-beta-L-rhamnose + NADPH + H+ (R02777, EC 1.1.1.133). Catalysed by dTDP-4-dehydrorhamnose reductase: Pput_0535, Pput_3934.

Further reactions:
* D-Glucose 1-phosphate <=> D-Glucose 6-phosphate (R08639, EC 5.4.2.2). Catalysed by phosphoglucomutase: Pput_2193; phosphomannomutase / phosphoglucomutase: Pput_5197.
* 1D-myo-Inositol 3-phosphate => myo-Inositol. 1D-myo-Inositol 3-phosphate + H2O <=> myo-Inositol + Orthophosphate (R01187, EC 3.1.3.25). Catalysed by myo-inositol-1(or 4)-monophosphatase: Pput_0868.
* D-Glucose => D-Glucose 6-phosphate. ATP + D-Glucose <=> ADP + D-Glucose 6-phosphate (R00299, EC 2.7.1.2). Catalysed by glucokinase: Pput_1049.

Modules complete in this genome:
* dTDP-L-Rha biosynthesis, Glc-1P => dTDP-L-Rha (M00793)
